One subsystem of Path2Models BMID000000140467, a genome-scale metabolic model of Marinomonas mediterranea (strain ATCC 700492 / JCM 21426 / NBRC 103028 / MMB-1): 4 reactions and 3 genes.
The model assigns no subsystems; reactions are grouped by the KEGG pathway of their KEGG reaction, so a group may be only a fragment of its pathway. Arrows are two-way because the pipeline did not curate directions.

- H(+) + S-adenosyl-L-homocysteine + feruloyl-CoA <-> S-adenosyl-L-methionine + caffeoyl-CoA in the intracellular. S-Adenosyl-L-methionine:caffeoyl-CoA 3-O-methyltransferase (EC 2.1.1.104), encoded by MetaCyc_GCPW_1979_MONOMER or MetaCyc_GCPW_2568_MONOMER.
- (+)-dihydrokaempferol + CO(2) + succinate(2-) <-> 2-oxoglutarate + dioxygen + (S)-naringenin in the intracellular. flavanone,2-oxoglutarate:oxygen oxidoreductase (3-hydroxylating) (EC 1.14.11.9), no gene assigned.
- CO(2) + succinate(2-) + (+)-taxifolin <-> eriodictyol + 2-oxoglutarate + dioxygen in the intracellular. flavanone,2-oxoglutarate:oxygen oxidoreductase (3-hydroxylating) (EC 1.14.11.9), encoded by MetaCyc_GCPW_1939_MONOMER.
- CO(2) + succinate(2-) + Pinobanksin <-> 2-oxoglutarate + Pinocembrin + dioxygen in the intracellular. flavanone,2-oxoglutarate:oxygen oxidoreductase (3-hydroxylating) (EC 1.14.11.9), no gene assigned.

Genes: MetaCyc_GCPW_1979_MONOMER, MetaCyc_GCPW_2568_MONOMER, MetaCyc_GCPW_1939_MONOMER

Subsystem: Flavonoid biosynthesis